1886.0 (lanl/friendlyNets): Riboflavin metabolism
Organism: Streptomyces albidoflavus
10 reactions and 6 genes.
The model file names no subsystems; reactions are grouped by the subsystem or pathway that their identifiers have in BiGG, VMH, KEGG or MetaCyc, so a group may be only a fragment of its pathway.

reaction | equation | compartment | EC | gene rule | PMID
D-ribulose 5-phosphate formate-lyase (L-3,4-dihydroxybutan-2-one 4-phosphate-forming) | D-Ribulose5-phosphate => Formate + 3-4-dihydroxy-2-butanone4-phosphate + H+ | cytosol | 4.1.99.12 | QXQ23664.1 | -
5-amino-6-(D-ribitylamino)uracil butanedionetransferase | 4--1-D-Ribitylamino-5-aminouracil + 3-4-dihydroxy-2-butanone4-phosphate => 6-7-Dimethyl-8--1-D-ribityllumazine + 2 H2O + Phosphate + H+ | cytosol | 2.5.1.78 | QXQ23663.1 | -
6,7-Dimethyl-8-(1-D-ribityl)lumazine:6,7-dimethyl-8-(1-D-ribityl)lumazine 2,3-butanediyltransferase | H+ + 2 6-7-Dimethyl-8--1-D-ribityllumazine => Riboflavin + 4--1-D-Ribitylamino-5-aminouracil | cytosol | 2.5.1.9 | QXQ23666.1 | -
ATP:riboflavin 5'-phosphotransferase | Riboflavin + ATP => ADP + FMN + H+ | cytosol | 2.7.1.26 | QXQ27542.1 | -
ATP:FMN adenylyltransferase | ATP + FMN => PPi + FAD | cytosol | 2.7.7.2 | QXQ27542.1 | -
GTP 7,8-8,9-dihydrolase (diphosphate-forming) | 3 H2O + GTP => 2,5-Diamino-6-(5'-phosphoribosylamino)-4-pyrimidineone + PPi + Formate + 3 H+ | cytosol | 3.5.4.25 | QXQ23664.1 | -
2,5-Diamino-6-hydroxy-4-(5-phosphoribosylamino)-pyrimidine 2-aminohydrolase | H2O + H+ + 2,5-Diamino-6-(5'-phosphoribosylamino)-4-pyrimidineone => 5-Amino-6--5-phosphoribosylaminouracil + NH3 | cytosol | 3.5.4.26 | QXQ23667.1 | -
5-amino-6-(5-phosphoribitylamino)uracil:NADP+ 1'-oxidoreductase | 5-Amino-6--5-phosphoribitylaminouracil + NADP <=> NADPH + H+ + 5-Amino-6--5-phosphoribosylaminouracil | cytosol | 1.1.1.193 | QXQ23667.1 | -
2,5-diamino-6-(5-phospho-D-ribitylamino)pyrimidin-4(3H)-one:NAD+ 1'-oxidoreductase | NADH + H+ + 2,5-Diamino-6-(5'-phosphoribosylamino)-4-pyrimidineone <=> 2,5-diamino-6-ribitylamino-4(3H)-pyrimidinone 5'-phosphate + NAD | cytosol | 1.1.1.302 | QXQ27912.1 | -
2,5-diamino-6-ribitylamino-4(3H)-pyrimidinone 5'-phosphate deaminase | H2O + H+ + 2,5-diamino-6-ribitylamino-4(3H)-pyrimidinone 5'-phosphate => NH3 + 5-Amino-6--5-phosphoribitylaminouracil | cytosol | 3.5.4.- | QXQ23667.1 | -